AGORA2 Escherichia coli KTE8: ROS detoxification
Organism: Escherichia coli KTE8
3 reactions and 9 genes.

1. Superoxide Dismutase (SPODM), EC 1.15.1.1
   2 H+ + 2 superoxide => Hydrogen peroxide + O2  (cytosol)
   Genes: WCI_RS03030 or (WCI_RS14970 or WP_000007283.1) or WCI_RS15015 or WP_001298528.1

2. hydrogen peroxide reductase (thioredoxin) (THIORDXi), EC 1.11.1.7
   Hydrogen peroxide + Reduced thioredoxin => 2 H2O + Oxidized thioredoxin  (cytosol)
   Genes: WCI_RS03750 or WP_001267176.1

3. Hydrogen-Peroxide:Hydrogen-Peroxide Oxidoreductase Ec:1.11.1.6 (r0010)
   2 Hydrogen peroxide => 2 H2O + O2  (cytosol)
   Genes: (WCI_RS02845 or WCI_RS14600) or (WCI_RS02845 or WCI_RS14600)